# Phosphatidylcholine Biosynthesis PC(22:4(7Z,10Z,13Z,16Z)/20:4(5Z,8Z,11Z,14Z)) (PW152068)

Organism: Bos taurus
Category: Metabolic
Propagated by homology from PW015770

## Description
Phosphatidylcholines (PC) are a class of phospholipids that incorporate a phosphocholine headgroup into a diacylglycerol backbone. They are the most abundant phospholipid in eukaryotic cell membranes and has both structural and signalling roles. In eukaryotes, there exist two phosphatidylcholine biosynthesis pathways: the Kennedy pathway and the methylation pathway. The Kennedy pathway begins with the direct phosphorylation of free choline into phosphocholine followed by conversion into CDP-choline and subsequently phosphatidylcholine. It is the major synthesis route in animals. The methylation pathway involves the 3 successive methylations of phosphatidylethanolamine to form phosphatidylcholine. The first reaction of the Kennedy pathway involves the cytosol-localized enzyme choline/ethanolamine kinase catalyzing the conversion of choline into phosphocholine. Second, choline-phosphate cytidylyltransferase, localized to the endoplasmic reticulum membrane, catalyzes the conversion of phosphocholine to CDP-choline. Last, choline/ethanolaminephosphotransferase catalyzes phosphatidylcholine biosynthesis from CDP-choline. It requires either magnesium or manganese ions as cofactors. A parallel Kennedy pathway forms phosphatidylethanolamine from ethanolamine - the only difference being a different enzyme, ethanolamine-phosphate cytidylyltransferase, catalyzing the second step. Phosphatidylethanolamine is also synthesized from phosphatidylserine in the mitochondrial membrane by phosphatidylserine decarboxylase. Phosphatidylethanolamine funnels into the methylation pathway in which phosphatidylethanolamine N-methyltransferase (PEMT) then catalyzes three sequential N-methylation steps to convert phosphatidylethanolamine to phosphatidylcholine. PEMT uses S-adenosyl-L-methionine as a methyl donor.

## Reactions among these elements
1. Ethanolamine + Adenosine triphosphate => O-Phosphoethanolamine + Adenosine diphosphate + Hydrogen Ion; catalysed by Choline/ethanolamine kinase
2. Cytidine triphosphate + O-Phosphoethanolamine => Pyrophosphate + CDP-ethanolamine; catalysed by Ethanolamine-phosphate cytidylyltransferase (PCYT2)
3. CDP-ethanolamine + DG(22:4(7Z,10Z,13Z,16Z)/20:4(5Z,8Z,11Z,14Z)/0:0) => Cytidine monophosphate + PE(22:4(7Z,10Z,13Z,16Z)/20:4(5Z,8Z,11Z,14Z)); catalysed by Choline/ethanolaminephosphotransferase
4. S-Adenosylmethionine + PE(22:4(7Z,10Z,13Z,16Z)/20:4(5Z,8Z,11Z,14Z)) => S-Adenosylhomocysteine + PE-NMe(22:4(7Z,10Z,13Z,16Z)/20:4(5Z,8Z,11Z,14Z)); catalysed by Phosphatidylethanolamine N-methyltransferase
5. PE-NMe(22:4(7Z,10Z,13Z,16Z)/20:4(5Z,8Z,11Z,14Z)) + S-Adenosylmethionine => PE-NMe2(22:4(7Z,10Z,13Z,16Z)/20:4(5Z,8Z,11Z,14Z)) + S-Adenosylhomocysteine; catalysed by Phosphatidylethanolamine N-methyltransferase
6. S-Adenosylmethionine + PE-NMe2(22:4(7Z,10Z,13Z,16Z)/20:4(5Z,8Z,11Z,14Z)) => S-Adenosylhomocysteine + PC(22:4(7Z,10Z,13Z,16Z)/20:4(5Z,8Z,11Z,14Z)); catalysed by Phosphatidylethanolamine N-methyltransferase
7. Choline + Adenosine triphosphate => Phosphorylcholine + Adenosine diphosphate; catalysed by Choline/ethanolamine kinase
8. Phosphorylcholine + Cytidine triphosphate + Hydrogen Ion => CDP-Choline + Pyrophosphate; catalysed by Choline-phosphate cytidylyltransferase (PCYT2)
9. CDP-Choline + DG(22:4(7Z,10Z,13Z,16Z)/20:4(5Z,8Z,11Z,14Z)/0:0) => Cytidine monophosphate + Hydrogen Ion + PC(22:4(7Z,10Z,13Z,16Z)/20:4(5Z,8Z,11Z,14Z)); catalysed by Choline/ethanolaminephosphotransferase
10. Phosphorylcholine => CDP-Choline; catalysed by Choline-phosphate cytidylyltransferase A (PCYT2)
11. PS(22:4(7Z,10Z,13Z,16Z)/20:4(5Z,8Z,11Z,14Z)) => PE(22:4(7Z,10Z,13Z,16Z)/20:4(5Z,8Z,11Z,14Z)) + Carbon dioxide; catalysed by Phosphatidylserine decarboxylase

## Proteins
Ethanolamine-phosphate cytidylyltransferase (PCYT2, Q5EA75); Phosphatidylethanolamine N-methyltransferase (PEMT, Q7YRH6); Choline-phosphate cytidylyltransferase; Choline/ethanolamine kinase; Choline/EthanolaminePhosphoTransferase

## Genes in the diagram
CHKA, CHPT1

## Metabolites
Adenosine diphosphate; Adenosine triphosphate; Carbon dioxide; CDP-Choline; CDP-ethanolamine; Choline; Cytidine monophosphate; Cytidine triphosphate; DG(22:4(7Z,10Z,13Z,16Z)/20:4(5Z,8Z,11Z,14Z)/0:0); Ethanolamine; Hydrogen Ion; O-Phosphoethanolamine; PC(22:4(7Z,10Z,13Z,16Z)/20:4(5Z,8Z,11Z,14Z)); PE(22:4(7Z,10Z,13Z,16Z)/20:4(5Z,8Z,11Z,14Z)); PE-NMe(22:4(7Z,10Z,13Z,16Z)/20:4(5Z,8Z,11Z,14Z)); PE-NMe2(22:4(7Z,10Z,13Z,16Z)/20:4(5Z,8Z,11Z,14Z)); Phosphorylcholine; PS(22:4(7Z,10Z,13Z,16Z)/20:4(5Z,8Z,11Z,14Z)); Pyrophosphate; S-Adenosylhomocysteine; S-Adenosylmethionine